AGORA 1.03 Rhodococcus erythropolis PR4: Butanoate metabolism
Organism: Rhodococcus erythropolis PR4
13 reactions and 55 genes.

1. acyl-CoA dehydrogenase (hexanoyl-CoA) (ACOAD2), EC 1.3.1.44
   H+ + trans-Hex-2-enoyl-CoA + NADH <=> Hexanoyl-CoA (n-C6:0CoA) + NAD+  (cytosol)
   Genes: g.461.peg.6295 or g.461.peg.5703 or g.461.peg.5717 or g.461.peg.5175 or g.461.peg.5111

2. (R)-3-Hydroxybutanoate:NAD+ oxidoreductase (BDH), EC 1.1.1.30
   (R)-3-hydroxybutyrate + NAD+ <=> acetoacetate + H+ + NADH  (cytosol)
   Genes: g.461.peg.1579

3. R R butanediol dehydrogenase (BTDD_RR), EC 1.1.1.4
   R R 2 3 Butanediol + NAD+ <=> (R)-Acetoin + H+ + NADH  (cytosol)
   Genes: g.461.peg.3903

4. acetoin dehydrogenase complex (ACTNDH)
   (R)-Acetoin + CoA + NAD+ <=> acetaldehyde + Acetyl-CoA + H+ + NADH  (cytosol)
   Genes: unknown gene and g.461.peg.4733 and unknown gene and (g.461.peg.6606 or g.461.peg.4588)

5. glutaryl-CoA dehydrogenase (GLUTCOADH2)
   FAD + glutaryl-CoA(5-) + H+ => crotonoyl-CoA(4-) + CO2 + FADH2  (cytosol)
   Genes: g.461.peg.4316

6. acyl-CoA dehydrogenase (butanoyl-CoA) (ACOAD1), EC 1.3.1.44, 1.3.1.9, 1.3.99.2
   crotonoyl-CoA(4-) + H+ + NADH <=> Butanoyl-CoA + NAD+  (cytosol)
   Genes: (g.461.peg.5111 or g.461.peg.5175 or g.461.peg.5717 or g.461.peg.5703 or g.461.peg.6295) or (g.461.peg.5319 or g.461.peg.521 or g.461.peg.143 or g.461.peg.5614 or g.461.peg.991 or g.461.peg.1322 or g.461.peg.4784 or g.461.peg.4195 or g.461.peg.2295 or g.461.peg.265 or g.461.peg.5551 or g.461.peg.5867 or g.461.peg.1860 or g.461.peg.5026 or g.461.peg.4020 or g.461.peg.4128 or g.461.peg.2744 or g.461.peg.5466 or g.461.peg.4518 or g.461.peg.6319 or g.461.peg.5801 or g.461.peg.5579 or g.461.peg.4936 or g.461.peg.3212 or g.461.peg.6062)

7. acyl-CoA dehydrogenase (butanoyl-CoA) (ACOAD1fi)
   Butanoyl-CoA + FAD => crotonoyl-CoA(4-) + FADH2  (cytosol)
   Genes: (g.461.peg.1415 or g.461.peg.1668) or (g.461.peg.5081 or g.461.peg.279 or g.461.peg.2567)

8. Hydroxymethylglutaryl-CoA lyase (HMGL), EC 4.1.3.4
   Hydroxymethylglutaryl-CoA => acetoacetate + Acetyl-CoA  (cytosol)
   Genes: g.461.peg.6394 or g.461.peg.1207 or g.461.peg.5778 or g.461.peg.3890

9. acetoacetyl-CoA reductase reversible (PHPB2i)
   Acetoacetyl-CoA + H+ + NADPH => (S)-3-hydroxybutanoyl-CoA(4-) + NADP+  (cytosol)
   Genes: (g.461.peg.5813 or g.461.peg.5818 or g.461.peg.5649 or g.461.peg.1943) or (g.461.peg.5649 or g.461.peg.5818 or g.461.peg.1943 or g.461.peg.5813)

10. (S)-3-Hydroxybutanoyl-coa[c] 3-epimerase (3HBCOAE)
   (S)-3-hydroxybutanoyl-CoA(4-) <=> (R)-3-hydroxybutanoyl-CoA(4-)  (cytosol)
   Genes: (g.461.peg.6337 or g.461.peg.2084) or (g.461.peg.2084 or g.461.peg.6337)

11. (S,S)-Butane-2,3-diol:NAD+ oxidoreductase (SBTDOX)
   (S,S)-2,3-Butanediol + NAD+ <=> (S)-Acetoin + H+ + NADH  (cytosol)
   Genes: g.461.peg.3903 or g.461.peg.737

12. succinate-semialdehyde dehydrogenase (NAD), reversible (SSALxr)
   H2O + NAD+ + Succinic semialdehyde <=> 2 H+ + NADH + Succinate  (cytosol)
   Genes: g.461.peg.5162

13. succinate-semialdehyde dehydrogenase (NADP), reversible (SSALyr)
   H2O + NADP+ + Succinic semialdehyde <=> 2 H+ + NADPH + Succinate  (cytosol)
   Genes: g.461.peg.4564 or g.461.peg.33 or g.461.peg.5162

Genes: g.461.peg.6337, g.461.peg.2084, g.461.peg.5111, g.461.peg.5175, g.461.peg.5717, g.461.peg.5703, g.461.peg.6295, g.461.peg.5319, g.461.peg.521, g.461.peg.143, g.461.peg.5614, g.461.peg.991, g.461.peg.1322, g.461.peg.4784, g.461.peg.4195, g.461.peg.2295, g.461.peg.265, g.461.peg.5551, g.461.peg.5867, g.461.peg.1860, g.461.peg.5026, g.461.peg.4020, g.461.peg.4128, g.461.peg.2744, g.461.peg.5466, g.461.peg.4518, g.461.peg.6319, g.461.peg.5801, g.461.peg.5579, g.461.peg.4936, g.461.peg.3212, g.461.peg.6062, g.461.peg.1415, g.461.peg.1668, g.461.peg.5081, g.461.peg.279, g.461.peg.2567, g.461.peg.4733, g.461.peg.6606, g.461.peg.4588, g.461.peg.1579, g.461.peg.3903, g.461.peg.4316, g.461.peg.6394, g.461.peg.1207, g.461.peg.5778, g.461.peg.3890, g.461.peg.5813, g.461.peg.5818, g.461.peg.5649, g.461.peg.1943, g.461.peg.737, g.461.peg.5162, g.461.peg.4564, g.461.peg.33